unknown_taxon_SEED_model (freiburgermsu/CommScores): Valine, leucine and isoleucine degradation
Organism: an organism or community that the file does not name
24 reactions and 52 genes.
The model file names no subsystems; reactions are grouped by the subsystem or pathway that their identifiers have in BiGG, VMH, KEGG or MetaCyc, so a group may be only a fragment of its pathway.

reaction | equation | compartment | EC | gene rule | PMID
rxn02933_c0: (2S,3S)-3-hydroxy-2-methylbutanoyl-CoA:NAD+ oxidoreductase | NAD + 2-methyl-3-hydroxy-butyryl-CoA <-> NADH + H+ + 2-Methylacetoacetyl-CoA | cytosol | 1.1.1.178, 1.1.1.35 | PP_S15_assembly.RAST.CDS.178 or PP_S15_assembly.RAST.CDS.178_mRNA or PP_S15_assembly.RAST.CDS.4124 | -
rxn00676_c0: acetyl CoA propanoyl CoA 2 C acetyltransferase | Acetyl-CoA + Propionyl-CoA <-> CoA + 2-Methylacetoacetyl-CoA | cytosol | 2.3.1.16, 2.3.1.9 | PP_S15_assembly.RAST.CDS.174 or PP_S15_assembly.RAST.CDS.4123 or PP_S15_assembly.RAST.CDS.4123_mRNA or PP_S15_assembly.RAST.CDS.4795 or PP_S15_assembly.RAST.CDS.5010 | -
rxn01925_c0: 2 methylpropanoyl CoA enzyme N6 dihydrolipoyllysine S 2 methylpropanoyltransferase | Dihydrolipoamide + Isobutyryl-CoA <-> CoA + S-(2-Methylpropionyl)-dihydrolipoamide | cytosol | 2.3.1.168 | PP_S15_assembly.RAST.CDS.2448 or PP_S15_assembly.RAST.CDS.2448_mRNA | -
rxn07431_c0: rxn07431 | Lipoamide + 2-Methyl-1-hydroxypropyl-TPP <-> TPP + S-(2-Methylpropionyl)-dihydrolipoamide | cytosol | 1.2.4.4 | (PP_S15_assembly.RAST.CDS.2450 or PP_S15_assembly.RAST.CDS.2450_mRNA) and (PP_S15_assembly.RAST.CDS.2449 or PP_S15_assembly.RAST.CDS.2449_mRNA) | -
rxn07434_c0: rxn07434 | TPP + H+ + 3MOP -> CO2 + 2-Methyl-1-hydroxybutyl-TPP | cytosol | 1.2.4.4 | (PP_S15_assembly.RAST.CDS.2450 or PP_S15_assembly.RAST.CDS.2450_mRNA) and (PP_S15_assembly.RAST.CDS.2449 or PP_S15_assembly.RAST.CDS.2449_mRNA) | -
rxn07435_c0: rxn07435 | Lipoamide + 2-Methyl-1-hydroxybutyl-TPP <-> TPP + S-(2-Methylbutanoyl)-dihydrolipoamide-E | cytosol | 1.2.4.4 | (PP_S15_assembly.RAST.CDS.2450 or PP_S15_assembly.RAST.CDS.2450_mRNA) and (PP_S15_assembly.RAST.CDS.2449 or PP_S15_assembly.RAST.CDS.2449_mRNA) | -
rxn07433_c0: rxn07433 | Lipoamide + 3-Methyl-1-hydroxybutyl-TPP <-> TPP + S-(3-Methylbutanoyl)-dihydrolipoamide-E | cytosol | 1.2.4.4 | (PP_S15_assembly.RAST.CDS.2450 or PP_S15_assembly.RAST.CDS.2450_mRNA) and (PP_S15_assembly.RAST.CDS.2449 or PP_S15_assembly.RAST.CDS.2449_mRNA) | -
rxn07430_c0: rxn07430 | TPP + H+ + 3-Methyl-2-oxobutanoate -> CO2 + 2-Methyl-1-hydroxypropyl-TPP | cytosol | 1.2.4.4 | (PP_S15_assembly.RAST.CDS.2450 or PP_S15_assembly.RAST.CDS.2450_mRNA) and (PP_S15_assembly.RAST.CDS.2449 or PP_S15_assembly.RAST.CDS.2449_mRNA) | -
rxn07432_c0: rxn07432 | TPP + H+ + 4MOP -> CO2 + 3-Methyl-1-hydroxybutyl-TPP | cytosol | 1.2.4.4 | (PP_S15_assembly.RAST.CDS.2450 or PP_S15_assembly.RAST.CDS.2450_mRNA) and (PP_S15_assembly.RAST.CDS.2449 or PP_S15_assembly.RAST.CDS.2449_mRNA) | -
rxn06586_c0: 3 methylbutanoyl CoA enzyme N6 dihydrolipoyllysine S 3 methylbutanoyltransferase | Dihydrolipoamide + Isovaleryl-CoA <-> CoA + S-(3-Methylbutanoyl)-dihydrolipoamide-E | cytosol | 2.3.1.168 | PP_S15_assembly.RAST.CDS.2448 or PP_S15_assembly.RAST.CDS.2448_mRNA | -
rxn06335_c0: S 2 methylbutanoyl CoA enzyme N6 dihydrolipoyllysine S 2 methylbutanoyltransferase | Dihydrolipoamide + 2-Methylbutyryl-CoA <-> CoA + S-(2-Methylbutanoyl)-dihydrolipoamide-E | cytosol | 2.3.1.168 | PP_S15_assembly.RAST.CDS.2448 or PP_S15_assembly.RAST.CDS.2448_mRNA | -
rxn01504_c0: S 3 Hydroxy 3 methylglutaryl CoA hydro lyase trans 3 methylglutaconyl CoA forming | HMG-CoA <-> H2O + 3-Methylglutaconyl-CoA | cytosol | 4.2.1.18 | PP_S15_assembly.RAST.CDS.864 or PP_S15_assembly.RAST.CDS.864_mRNA | -
rxn01575_c0: L-Isoleucine:2-oxoglutarate aminotransferase | 2-Oxoglutarate + L-Isoleucine <-> L-Glutamate + 3MOP | cytosol | 2.6.1.42 | PP_S15_assembly.RAST.CDS.3221 or PP_S15_assembly.RAST.CDS.3221_mRNA | -
rxn00903_c0: L-Valine:2-oxoglutarate aminotransferase | 2-Oxoglutarate + L-Valine <-> L-Glutamate + 3-Methyl-2-oxobutanoate | cytosol | 2.6.1.42, 2.6.1.6 | PP_S15_assembly.RAST.CDS.3221 or PP_S15_assembly.RAST.CDS.3221_mRNA | -
rxn00806_c0: L-Leucine:2-oxoglutarate aminotransferase | 2-Oxoglutarate + L-Leucine <-> L-Glutamate + 4MOP | cytosol | 2.6.1.42, 2.6.1.6, 2.6.1.67 | PP_S15_assembly.RAST.CDS.3221 or PP_S15_assembly.RAST.CDS.3221_mRNA | -
rxn00804_c0: L-leucine:NAD+ oxidoreductase(deaminating) | H2O + NAD + L-Leucine <-> NADH + NH3 + H+ + 4MOP | cytosol | 1.4.1.9 | PP_S15_assembly.RAST.CDS.1761 or PP_S15_assembly.RAST.CDS.1761_mRNA | -
rxn01045_c0: L-Valine:NAD+ oxidoreductase(deaminating) | H2O + NAD + L-Valine <-> NADH + NH3 + H+ + 3-Methyl-2-oxobutanoate | cytosol | 1.4.1.-, 1.4.1.23, 1.4.1.9 | PP_S15_assembly.RAST.CDS.1761 or PP_S15_assembly.RAST.CDS.1761_mRNA | -
rxn02949_c0: (S)-3-Hydroxyisobutyryl-CoA hydro-lyase | H2O + Methacrylyl-CoA <-> (S)-3-Hydroxyisobutyryl-CoA | cytosol | 4.2.1.17 | PP_S15_assembly.RAST.CDS.172 or PP_S15_assembly.RAST.CDS.172_mRNA or PP_S15_assembly.RAST.CDS.175 or PP_S15_assembly.RAST.CDS.175_mRNA or PP_S15_assembly.RAST.CDS.2772 or PP_S15_assembly.RAST.CDS.2772_mRNA or PP_S15_assembly.RAST.CDS.2779 or PP_S15_assembly.RAST.CDS.2779_mRNA or PP_S15_assembly.RAST.CDS.4124 or PP_S15_assembly.RAST.CDS.4773 or PP_S15_assembly.RAST.CDS.4773_mRNA | -
rxn03433_c0: (S)-3-Hydroxyisobutyryl-CoA hydrolase | H2O + (S)-3-Hydroxyisobutyryl-CoA -> CoA + H+ + 3-Hydroxyisobutyrate | cytosol | 3.1.2.4 | PP_S15_assembly.RAST.CDS.1932 or PP_S15_assembly.RAST.CDS.1932_mRNA or PP_S15_assembly.RAST.CDS.3237 or PP_S15_assembly.RAST.CDS.3237_mRNA | -
rxn02934_c0: (2S,3S)-3-Hydroxy-2-methylbutanoyl-CoA hydro-liase | 2-methyl-3-hydroxy-butyryl-CoA <-> H2O + Tiglyl-CoA | cytosol | 4.2.1.17 | PP_S15_assembly.RAST.CDS.172 or PP_S15_assembly.RAST.CDS.172_mRNA or PP_S15_assembly.RAST.CDS.175 or PP_S15_assembly.RAST.CDS.175_mRNA or PP_S15_assembly.RAST.CDS.2772 or PP_S15_assembly.RAST.CDS.2772_mRNA or PP_S15_assembly.RAST.CDS.2779 or PP_S15_assembly.RAST.CDS.2779_mRNA or PP_S15_assembly.RAST.CDS.4124 or PP_S15_assembly.RAST.CDS.4773 or PP_S15_assembly.RAST.CDS.4773_mRNA | -
rxn02866_c0: 3-Methylbutanoyl-CoA:(acceptor) 2,3-oxidoreductase | FADH2 + Dimethylacryloyl-CoA -> FAD + H+ + Isovaleryl-CoA | cytosol | 1.3.8.4, 1.3.99.10, 1.3.99.3 | PP_S15_assembly.RAST.CDS.862 or PP_S15_assembly.RAST.CDS.862_mRNA | -
rxn02925_c0: L-Alanine:3-oxopropanoate aminotransferase | L-Alanine + 3-Oxo-2-methylpropanoate <-> Pyruvate + L-3-Amino-isobutyrate | cytosol | 2.6.1.18 | PP_S15_assembly.RAST.CDS.1352 or PP_S15_assembly.RAST.CDS.1352_mRNA or PP_S15_assembly.RAST.CDS.2882 or PP_S15_assembly.RAST.CDS.2882_mRNA or PP_S15_assembly.RAST.CDS.4071 or PP_S15_assembly.RAST.CDS.4071_mRNA or PP_S15_assembly.RAST.CDS.5025 or PP_S15_assembly.RAST.CDS.5025_mRNA | -
rxn00602_c0: Methylmalonyl CoA CoA carbonylmutase | Succinyl-CoA -> L-methylmalonyl-CoA | cytosol | 5.4.99.2 | PP_S15_assembly.RAST.CDS.656 or PP_S15_assembly.RAST.CDS.656_mRNA | -
rxn02889_c0: 3-Methylcrotonoyl-CoA:carbon-dioxide ligase (ADP-forming) | ATP + H2CO3 + Dimethylacryloyl-CoA -> ADP + Phosphate + H+ + 3-Methylglutaconyl-CoA | cytosol | 6.4.1.4 | (PP_S15_assembly.RAST.CDS.865 or PP_S15_assembly.RAST.CDS.865_mRNA) or (PP_S15_assembly.RAST.CDS.2780 or PP_S15_assembly.RAST.CDS.2780_mRNA or PP_S15_assembly.RAST.CDS.863 or PP_S15_assembly.RAST.CDS.863_mRNA) | -

Genes: PP_S15_assembly.RAST.CDS.2450, PP_S15_assembly.RAST.CDS.2450_mRNA, PP_S15_assembly.RAST.CDS.2449, PP_S15_assembly.RAST.CDS.2449_mRNA, PP_S15_assembly.RAST.CDS.1932, PP_S15_assembly.RAST.CDS.1932_mRNA, PP_S15_assembly.RAST.CDS.3237, PP_S15_assembly.RAST.CDS.3237_mRNA, PP_S15_assembly.RAST.CDS.178, PP_S15_assembly.RAST.CDS.178_mRNA, PP_S15_assembly.RAST.CDS.4124, PP_S15_assembly.RAST.CDS.2448, PP_S15_assembly.RAST.CDS.2448_mRNA, PP_S15_assembly.RAST.CDS.864, PP_S15_assembly.RAST.CDS.864_mRNA, PP_S15_assembly.RAST.CDS.3221, PP_S15_assembly.RAST.CDS.3221_mRNA, PP_S15_assembly.RAST.CDS.1761, PP_S15_assembly.RAST.CDS.1761_mRNA, PP_S15_assembly.RAST.CDS.172, PP_S15_assembly.RAST.CDS.172_mRNA, PP_S15_assembly.RAST.CDS.175, PP_S15_assembly.RAST.CDS.175_mRNA, PP_S15_assembly.RAST.CDS.2772, PP_S15_assembly.RAST.CDS.2772_mRNA, PP_S15_assembly.RAST.CDS.2779, PP_S15_assembly.RAST.CDS.2779_mRNA, PP_S15_assembly.RAST.CDS.4773, PP_S15_assembly.RAST.CDS.4773_mRNA, PP_S15_assembly.RAST.CDS.862, PP_S15_assembly.RAST.CDS.862_mRNA, PP_S15_assembly.RAST.CDS.1352, PP_S15_assembly.RAST.CDS.1352_mRNA, PP_S15_assembly.RAST.CDS.2882, PP_S15_assembly.RAST.CDS.2882_mRNA, PP_S15_assembly.RAST.CDS.4071, PP_S15_assembly.RAST.CDS.4071_mRNA, PP_S15_assembly.RAST.CDS.5025, PP_S15_assembly.RAST.CDS.5025_mRNA, PP_S15_assembly.RAST.CDS.656, PP_S15_assembly.RAST.CDS.656_mRNA, PP_S15_assembly.RAST.CDS.865, PP_S15_assembly.RAST.CDS.865_mRNA, PP_S15_assembly.RAST.CDS.2780, PP_S15_assembly.RAST.CDS.2780_mRNA, PP_S15_assembly.RAST.CDS.863, PP_S15_assembly.RAST.CDS.863_mRNA, PP_S15_assembly.RAST.CDS.174, PP_S15_assembly.RAST.CDS.4123, PP_S15_assembly.RAST.CDS.4123_mRNA, PP_S15_assembly.RAST.CDS.4795, PP_S15_assembly.RAST.CDS.5010